Metabolic pathways in an organism or community that the file does not name (part 8 of 22)
Subsystem of kegg_model (ArnaudBelcour/kegg2bipartitegraph), a genome-scale metabolic model of an organism or community that the file does not name. It holds 4848 reactions and 4733 genes.

- Trimethylamine N-oxide → Dimethylamine + Formaldehyde in the cytosol. trimethylamine-N-oxide formaldehyde-lyase, encoded by K28979.
- Dimethylamine + H2O + Electron-transferring flavoprotein → Methylamine + Formaldehyde + Reduced electron-transferring flavoprotein in the cytosol. dimethylamine:electron-transferring flavoprotein oxidoreductase, encoded by K00317.
- Methylamine + H2O + 2 Amicyanin → Formaldehyde + Ammonia + 2 Reduced amicyanin + 2 H+ in the cytosol. methylamine:amicyanin oxidoreductase (deaminating), encoded by K08685 or K15228 or K15229.
- Methylamine + Coenzyme M → Ammonia + 2-(Methylthio)ethanesulfonate in the cytosol. methylamine:coenzyme M methyltransferase, encoded by K14082 or K16176 or K16177.
- Coenzyme B + 2-(Methylthio)ethanesulfonate → Coenzyme M 7-mercaptoheptanoylthreonine-phosphate heterodisulfide + Methane in the cytosol. 2-(methylthio)ethanesulfonate:N-(7-thioheptanoyl)-3-O-phosphothreonine S-(2-sulfoethyl)thiotransferase, encoded by K00399 or K00401 or K00402.
- Methane + Oxygen + NADH + H+ → Methanol + NAD+ + H2O in the cytosol. methane,NADH:oxygen oxidoreductase (hydroxylating), encoded by K16157 or K16158 or K16159 or K16160 or K16161 or K16162.
- Methanol + NAD+ → Formaldehyde + NADH + H+ in the cytosol. methanol:NAD+ oxidoreductase, encoded by K00093.
- Methanol + Coenzyme M → 2-(Methylthio)ethanesulfonate + H2O in the cytosol. methanol:coenzyme M methyltransferase, encoded by K04480 or K14080 or K14081.
- Methanol + Oxygen → Formaldehyde + Hydrogen peroxide in the cytosol. methanol:oxygen oxidereductase, encoded by K17066.
- Coenzyme M 7-mercaptoheptanoylthreonine-phosphate heterodisulfide + Dihydromethanophenazine → Coenzyme B + Coenzyme M + Methanophenazine in the cytosol. coenzyme B:coenzyme M:methanophenazine oxidoreductase, encoded by K08264 or K08265.
- Methanethiol + Coenzyme M → 2-(Methylthio)ethanesulfonate + Hydrogen sulfide in the cytosol. methanethiol:coenzyme M methyltransferase, encoded by K16954 or K16955.
- Hydrogen sulfide + 3 NADP+ + 3 H2O → Sulfite + 3 NADPH + 3 H+ in the cytosol. hydrogen-sulfide:NADP+ oxidoreductase, encoded by K00380 or K00381 or K00385 or K16950 or K16951.
- Hydrogen sulfide + Protein dithiol + 2 p-Benzoquinone → Protein-trisulfide + 2 Hydroquinone in the cytosol. hydrogen sulfide:[DsrC protein]-dithiol oxidoreductase (trisulfide-forming), encoded by K27187 or K27188 or K27189 or K27190 or K27191.
- Protein-trisulfide + NAD+ + 3 H2O → Protein dithiol + Sulfite + NADH + H+ in the cytosol. [DsrC protein]-trisulfide,NAD+ oxidoreductase (sulfite-forming), encoded by K11180 or K11181 or K27196.
- O-Acetyl-L-serine + Hydrogen sulfide → L-Cysteine + Acetate in the cytosol. O3-acetyl-L-serine:hydrogen-sulfide 2-amino-2-carboxyethyltransferase;, encoded by K01738 or K10150 or K13034 or K17069.
- [Enzyme]-cysteine + L-Cysteine → [Enzyme]-S-sulfanylcysteine + L-Alanine in the cytosol. L-cysteine:[enzyme]-cysteine sulfurtransferase, encoded by K04487.
- L-Alanine + Oxaloacetate → Pyruvate + L-Aspartate in the cytosol. L-alanine:oxaloacetate aminotransferase, no gene assigned.
- L-Aspartate + H2O + Oxygen → Oxaloacetate + Ammonia + Hydrogen peroxide in the cytosol. L-aspartic acid:oxygen oxidoreductase (deaminating), encoded by K00278 or K03334.
- Orthophosphate + Oxaloacetate → H2O + Phosphoenolpyruvate + CO2 in the cytosol. phosphate:oxaloacetate carboxy-lyase (adding phosphate;phosphoenolpyruvate-forming), encoded by K01595.
- L-Aspartate + NAD+ → Iminoaspartate + NADH + H+ in the cytosol. L-aspartate:NAD+ oxidoreductase (deaminating), encoded by K06989 or K28178.
- L-Aspartate → L-Alanine + CO2 in the cytosol. L-aspartate 4-carboxy-lyase (L-alanine-forming), encoded by K09758.
- L-Aspartate + NADP+ → Iminoaspartate + NADPH + H+ in the cytosol. L-aspartate:NADP+ oxidoreductase (deaminating), encoded by K06989.
- L-Aspartate + 3 NADPH + 3 H+ + 3 Oxygen → (2S)-2-Nitrobutanedioate + 3 NADP+ + 4 H2O in the cytosol. L-aspartate,NADPH:oxygen oxidoreductase [(2S)-2-nitrobutanedioate-forming], encoded by K25562.
- (2S)-2-Nitrobutanedioate → Fumarate + Nitrite in the cytosol. 2-nitrobutanedioate lyase (fumarate-forming), encoded by K25597.
- ATP + 1-(5-Phospho-D-ribosyl)-5-amino-4-imidazolecarboxylate + L-Aspartate → ADP + Orthophosphate + 1-(5'-Phosphoribosyl)-5-amino-4-(N-succinocarboxamide)-imidazole in the cytosol. 1-(5-phosphoribosyl)-5-amino-4-carboxyimidazole:L-aspartate ligase (ADP-forming), encoded by K01587 or K01923 or K13713.
- 1-(5'-Phosphoribosyl)-5-amino-4-(N-succinocarboxamide)-imidazole → Fumarate + 1-(5'-Phosphoribosyl)-5-amino-4-imidazolecarboxamide in the cytosol. 1-(5'-phosphoribosyl)-5-amino-4-(N-succinocarboxamide)-imidazole AMP-lyase, encoded by K01756.
- 10-Formyltetrahydrofolate + 1-(5'-Phosphoribosyl)-5-amino-4-imidazolecarboxamide → Tetrahydrofolate + 1-(5'-Phosphoribosyl)-5-formamido-4-imidazolecarboxamide in the cytosol. 10-formyltetrahydrofolate:5'-phosphoribosyl-5-amino-4-imidazolecarboxamide formyltransferase, encoded by K00602 or K01492.
- 1-(5'-Phosphoribosyl)-5-amino-4-imidazolecarboxamide + Diphosphate → 5-Amino-4-imidazolecarboxyamide + 5-Phospho-alpha-D-ribose 1-diphosphate in the cytosol. 1-(5'-phosphoribosyl)-5-amino-4-imidazolecarboxamide:pyrophosphate phosphoribosyltransferase, encoded by K00759.
- L-Aspartate + Oxygen → Iminoaspartate + Hydrogen peroxide in the cytosol. L-aspartate:oxygen oxidoreductase, encoded by K00278.
- ATP + L-Aspartate → ADP + 4-Phospho-L-aspartate in the cytosol. ATP:L-aspartate 4-phosphotransferase, encoded by K00928 or K12524 or K12525 or K12526.
- Acetyl-CoA + L-Aspartate → CoA + N-Acetyl-L-aspartate in the cytosol. acetyl-CoA:L-aspartate N-acetyltransferase, encoded by K18309.
- N-Acetyl-L-aspartate + H2O → Acetate + L-Aspartate in the cytosol. N-acetyl-L-aspartate amidohydrolase, encoded by K01437.
- Carbamoyl phosphate + L-Aspartate → Orthophosphate + N-Carbamoyl-L-aspartate in the cytosol. carbamoyl-phosphate:L-aspartate carbamoyltransferase, encoded by K00608 or K00609 or K00610 or K11540 or K11541.
- N-Carbamoyl-L-aspartate + H2O → L-Aspartate + CO2 + Ammonia in the cytosol. N-carbamoyl-L-aspartate amidohydrolase, no gene assigned.
- 2 L-Cysteine + NAD+ → L-Cystine + H+ + NADH in the cytosol. L-cysteine:NAD+ oxidoreductase;, no gene assigned.
- L-Cystine + H2O → Pyruvate + Ammonia + Thiocysteine in the cytosol. L-cystine thiocysteine-lyase (deaminating; pyruvate-forming), encoded by K00816 or K01758 or K01760 or K14155 or K17217 or K21623.
- L-Cystine + 2 Glutathione → Glutathione disulfide + 2 L-Cysteine in the cytosol. glutathione:L-cystine oxidoreductase, no gene assigned.
- L-Cysteine + Hydrogen cyanide → Hydrogen sulfide + 3-Cyano-L-alanine in the cytosol. L-cysteine hydrogen-sulfide-lyase (adding HCN), encoded by K13034.
- L-Serine + Hydrogen sulfide → L-Cysteine + H2O in the cytosol. L-serine hydro-lyase (adding hydrogen sulfide, L-cysteine-forming), encoded by K01697 or K10150.
- L-Cysteine → D-Cysteine in the cytosol. cysteine racemase, encoded by K25316 or K25317.
- D-Cysteine + H2O → Hydrogen sulfide + Ammonia + Pyruvate in the cytosol. D-cysteine sulfide-lyase (deaminating; pyruvate-forming), encoded by K05396.
- O-Phospho-L-serine + Hydrogen sulfide → L-Cysteine + Orthophosphate in the cytosol. O-phospho-L-serine:hydrogen-sulfide 2-amino-2-carboxyethyltransferase, encoded by K01738 or K10150.
- O-Succinyl-L-homoserine + L-Cysteine → L-Cystathionine + Succinate in the cytosol. O-succinyl-L-homoserine succinate-lyase (adding cysteine), encoded by K01739.
- L-Cysteine + 2-Oxoglutarate → Mercaptopyruvate + L-Glutamate in the cytosol. L-cysteine:2-oxoglutarate aminotransferase, encoded by K23885.
- L-Cysteine + H2O → Hydrogen sulfide + Pyruvate + Ammonia in the cytosol. L-cysteine hydrogen-sulfide-lyase (deaminating; pyruvate-forming), encoded by K00816 or K01758 or K01760 or K14155 or K17217 or K20021 or K22207 or K28981.
- Hydrogen sulfide + L-Aspartate 4-semialdehyde + 2 Reduced ferredoxin + 2 H+ → L-Homocysteine + H2O + 2 Oxidized ferredoxin in the cytosol. hydrogen sulfide:L-aspartate-4-semialdehyde sulfurtransferase, encoded by K23975 or K23976.
- S-Methyl-L-methionine + L-Homocysteine → 2 L-Methionine in the cytosol. S-methyl-L-methionine:L-homocysteine S-methyltransferase, encoded by K00547.
- L-Serine + L-Homocysteine → L-Cystathionine + H2O in the cytosol. L-serine hydro-lyase (adding homocysteine; L-cystathionine-forming), encoded by K01697 or K10150.
- L-Homocysteine + H2O → Hydrogen sulfide + Ammonia + 2-Oxobutanoate in the cytosol. L-homocysteine hydrogen-sulfide-lyase (deaminating; 2-oxobutanoate-forming), encoded by K17217.
- 2-Oxobutanoate + CO2 + NADH + H+ → D-erythro-3-Methylmalate + NAD+ in the cytosol. (2R,3S)-3-methylmalate:NAD+ oxidoreductase, encoded by K00052.
- 2-Oxobutanoate + Orthophosphate + Oxygen → Propanoyl phosphate + CO2 + Hydrogen peroxide in the cytosol. 2-oxobutanoate:oxygen 2-oxidoreductase (phosphorylating), no gene assigned.
- Hydrogen sulfide + Glutathione + Quinone → S-Sulfanylglutathione + Hydroquinone in the cytosol. sulfide:glutathione,quinone oxidoreductase, encoded by K22470.
- S-Sulfanylglutathione + Oxygen + H2O → Glutathione + Sulfite in the cytosol. S-sulfanylglutathione:oxygen oxidoreductase, encoded by K17725.
- ATP + Glutathione + Spermidine → ADP + Orthophosphate + Glutathionylspermidine in the cytosol. gamma-L-glutamyl-L-cysteinyl-glycine:spermidine ligase (ADP-forming), encoded by K01460 or K01833 or K01917.
- Glutathionylspermidine + H2O → Glutathione + Spermidine in the cytosol. gamma-L-glutamyl-L-cysteinyl-glycine:spermidine amidase, encoded by K01460 or K01833.
- S-Methyl-1-thio-D-xylulose 5-phosphate + Glutathione → 1-Deoxy-D-xylulose 5-phosphate + S-(Methylsulfanyl)glutathione in the cytosol. S-methyl-1-thio-D-xylulose 5-phosphate:glutathione methylthiotransferase, encoded by K01767.
- 3-Amino-2-oxopropyl phosphate + 1-Deoxy-D-xylulose 5-phosphate → Pyridoxine phosphate + Orthophosphate + 2 H2O in the cytosol. pyridoxine 5'-phosphate synthase, encoded by K03474.
- Hydrogen peroxide + 2 Glutathione → Glutathione disulfide + 2 H2O in the cytosol. glutathione:hydrogen-peroxide oxidoreductase, encoded by K00432.
- 2 Glutathione + 15(S)-HPETE → Glutathione disulfide + (15S)-15-Hydroxy-5,8,11-cis-13-trans-eicosatetraenoate + H2O in the cytosol. glutathione: 15-HPETE oxidoreductase, encoded by K05361.
- (15S)-15-Hydroxy-5,8,11-cis-13-trans-eicosatetraenoate + NADP+ → 15-OxoETE + NADPH + H+ in the cytosol. (15S)-15-hydroxy-5,8,11-cis-13-trans-icosatetraenoate:NADP+ 15-oxidoreductase, no gene assigned.
- (15S)-15-Hydroxy-5,8,11-cis-13-trans-eicosatetraenoate + NAD+ → 15-OxoETE + NADH + H+ in the cytosol. (15S)-15-hydroxy-5,8,11-cis-13-trans-icosatetraenoate:NAD+ 15-oxidoreductase, no gene assigned.
- 2 Glutathione + NADP+ → Glutathione disulfide + NADPH + H+ in the cytosol. glutathione:NADP+ oxidoreductase, encoded by K00383.
- Homocystine + 2 Glutathione → Glutathione disulfide + 2 Homocysteine in the cytosol. glutathione:homocystine oxidoreductase, no gene assigned.
- Cystine + 2 Glutathione → Glutathione disulfide + 2 Cysteine in the cytosol. glutathione:cystine oxidoreductase, no gene assigned.
- Leukotriene A4 + Glutathione → Leukotriene C4 in the cytosol. (7E,9E,11Z,14Z)-(5S,6S)-5,6-epoxyicosa-7,9,11,14-tetraenoate:glutathione leukotriene-transferase (epoxide-ring-opening), encoded by K00807.
- Leukotriene C4 + H2O → Leukotriene D4 + L-Glutamate in the cytosol. leukotriene-C4 hydrolase, encoded by K18592.
- Leukotriene D4 + H2O → Leukotriene E4 + Glycine in the cytosol. rxn03427, no gene assigned.
- Choloyl-CoA + Glycine → CoA + Glycocholate in the cytosol. choloyl-CoA:glycine N-choloyltransferase, encoded by K00659.
- Glycocholate + H2O → Cholic acid + Glycine in the cytosol. glycocholate amidohydrolase, encoded by K01442.
- Glycine + Oxygen → Iminoglycine + Hydrogen peroxide in the cytosol. glycine:oxygen oxidoreductase, encoded by K03153.
- ATP + Cholic acid + CoA → AMP + Diphosphate + Choloyl-CoA in the cytosol. cholate:CoA ligase (AMP-forming), encoded by K08748.
- Choloyl-CoA + Taurine → CoA + Taurocholate in the cytosol. choloyl-CoA:glycine N-choloyltransferase, encoded by K00659.
- Taurocholate + H2O → Cholic acid + Taurine in the cytosol. taurocholate amidohydrolase, encoded by K01442.
- Taurine + 2-Oxoglutarate → Sulfoacetaldehyde + L-Glutamate in the cytosol. taurine:2-oxoglutarate aminotransferase, encoded by K15372.
- Taurine + H2O + 2 Ferricytochrome c → Sulfoacetaldehyde + Ammonia + 2 Ferrocytochrome c + 2 H+ in the cytosol. taurine:ferricytochrome-c oxidoreductase (deaminating), encoded by K07255 or K07256.
- Choloyl-CoA + H2O → Cholic acid + CoA in the cytosol. choloyl-CoA hydrolase, encoded by K00659 or K11992.
- Glutathione + H2O → Cys-Gly + L-Glutamate in the cytosol. glutathione gamma-glutamylaminopeptidase, encoded by K00681 or K18592.
- L-Cysteine + Glutathione + NADP+ → S-Glutathionyl-L-cysteine + NADPH in the cytosol. L-cysteine,glutathione:NADP+ oxidoreductase (disulfide-forming);, no gene assigned.
- Glutathione → Cys-Gly + 5-Oxoproline in the cytosol. glutathione gamma-glutamyl cyclotransferase (5-oxoproline-forming), encoded by K07232.
- ATP + 5-Oxoproline + 2 H2O → ADP + Orthophosphate + L-Glutamate in the cytosol. 5-oxo-L-proline amidohydrolase (ATP-hydrolysing), encoded by K01469 or K07160 or K23123 or K23124.
- 2,5-Dichlorohydroquinone + 2 Glutathione → Chlorohydroquinone + Glutathione disulfide + Hydrochloric acid in the cytosol. rxn03581, encoded by K15239.
- 4-Chlorobenzoyl-CoA + Hydrochloric acid + NADP+ → 2,4-Dichlorobenzoyl-CoA + NADPH + H+ in the cytosol. 4-chlorobenzoyl-CoA:NADP+ oxidoreductase (halogenating), no gene assigned.
- trans-2-Chloro-4-carboxymethylenebut-2-en-1,4-olide + Hydrochloric acid → 2,5-Dichloro-cis,cis-muconate in the cytosol. rxn03693, encoded by K01860.
- 1,2,4-Trichlorobenzene + Hydrochloric acid → 1,3,4,6-Tetrachloro-1,4-cyclohexadiene in the cytosol. rxn03779, no gene assigned.
- 1,3,4,6-Tetrachloro-1,4-cyclohexadiene + H2O → 2,4,5-Trichloro-2,5-cyclohexadiene-1-ol + Hydrochloric acid in the cytosol. 1,3,4,6-tetrachloro-1,4-cyclohexadiene chlorohydrolase, encoded by K01563.
- 2,4,5-Trichloro-2,5-cyclohexadiene-1-ol + H2O → 2,5-Dichloro-2,5-cyclohexadiene-1,4-diol + Hydrochloric acid in the cytosol. rxn03671, encoded by K01563.
- 2,5-Dichloro-2,5-cyclohexadiene-1,4-diol + NAD+ → 2,5-Dichlorohydroquinone + NADH + H+ in the cytosol. 2,5-dichloro-2,5-cyclohexadiene-1,4-diol:NAD+ oxidoreductase, encoded by K15237 or K15238.
- 2,5-Dichlorohydroquinone + FADH2 + Oxygen → 5-Chloro-2-hydroxy-p-benzoquinone + FAD + H2O + Cl- in the cytosol. rxn03746, encoded by K15245 or K15246.
- Tetracycline + FADH2 + Cl- + Oxygen + H+ → Chlortetracycline + FAD + 2 H2O in the cytosol. tetracycline:FADH2 oxidoreductase (7-halogenating), encoded by K14257.
- L-Tryptophan + FADH2 + Cl- + Oxygen + H+ → 7-Chloro-L-tryptophan + FAD + 2 H2O in the cytosol. L-tryptophan:FADH2 oxidoreductase (7-halogenating), encoded by K14266.
- 7-Chloro-L-tryptophan + Oxygen → 2-Imino-3-(7-chloroindol-3-yl)propanoate + Hydrogen peroxide in the cytosol. 7-chloro-L-tryptophan:oxygen oxidoreductase, encoded by K19884.
- 4 2-Imino-3-(7-chloroindol-3-yl)propanoate + Oxygen → 2 3,4-Bis(7-chloroindol-3-yl)pyrrole-2,5-dicarboxylate + 2 Ammonia + 2 H2O in the cytosol. 2-imino-3-(7-chloroindol-3-yl)propanoate ammonia-lyase (dichlorochromopyrrolate-forming);, encoded by K19885.
- 3,4-Bis(7-chloroindol-3-yl)pyrrole-2,5-dicarboxylate + 4 Oxygen + 4 NADH + 4 H+ → Dichloroarcyriaflavin A + 2 CO2 + 6 H2O + 4 NAD+ in the cytosol. dichlorochromopyrrolate,NADH:oxygen 2,5-oxidoreductase (dichloroarcyriaflavin A-forming), encoded by K19886 or K19887.
- 7-Chloro-L-tryptophan + Oxygen → Monodechloroaminopyrrolnitrin + CO2 + 2 H2O in the cytosol. R11105, encoded by K19981.
- Monodechloroaminopyrrolnitrin + FADH2 + Cl- + Oxygen + H+ → Aminopyrrolnitrin + FAD + 2 H2O in the cytosol. R11106, encoded by K14257.
- Aminopyrrolnitrin + 2 NADPH + 2 Oxygen + 2 H+ → Pyrrolnitrin + 2 NADP+ + 2 H2O in the cytosol. R11107, encoded by K19982.
- (S)-beta-Tyrosyl-[pcp] + FADH2 + Cl- + Oxygen + H+ → (S)-3-Chloro-beta-tyrosyl-[pcp] + FAD + 2 H2O in the cytosol. (S)-beta-tyrosyl-[pcp]:FADH2 oxidoreductase, encoded by K16431 or K21185.
- (S)-3-Chloro-beta-tyrosyl-[pcp] + FADH2 + Oxygen → (S)-3-Chloro-4,5-dihydroxy-beta-phenylalanyl-[pcp] + FAD + H2O in the cytosol. (3S)-3-amino-3-(3-chloro-4-hydroxyphenyl)propanoyl-[peptidyl-carrier protein],FADH2:oxygen oxidoreductase (5-hydroxylating), encoded by K21184.
- (R)-2-Aza-beta-tyrosyl-[pcp] + FADH2 + Cl- + Oxygen + H+ → (R)-2-Aza-3-chloro-beta-tyrosyl-[pcp] + FAD + 2 H2O in the cytosol. (R)-2-aza-beta-tyrosyl-[pcp]:FADH2 oxidoreductase, encoded by K16431 or K21185.
- L-Lysine + 2-Oxoglutarate + Oxygen + Cl- + H+ → 4-Chloro-L-lysine + Succinate + CO2 + H2O in the cytosol. L-lysine,2-oxoglutarate:oxygen oxidoreductase (4-halogenating), encoded by K23669.
- 5-Chloro-2-hydroxy-p-benzoquinone + NADH + H+ → 5-Chloro-1,2,4-trihydroxybenzene + NAD+ in the cytosol. R11093, no gene assigned.
- 5-Chloro-1,2,4-trihydroxybenzene → 2-Hydroxy-1,4-benzoquinone + Hydrochloric acid in the cytosol. 5-chloro-1,2,4-trihydroxybenzene chloride-lyase, no gene assigned.
- 2-Hydroxy-1,4-benzoquinone + NADH + H+ → Benzene-1,2,4-triol + NAD+ in the cytosol. NADH:2-hydroxy-1,4-benzoquinone oxidoreductase, encoded by K23529.
- 2 Glutathione + ROOH → Glutathione disulfide + H2O + ROH in the cytosol. glutathione:hydroperoxide oxidoreductase, encoded by K11188 or K24136 or K24137 or K24138.
- UDP-glucose + ROH → UDP + beta-D-Glucoside in the cytosol. UDP-glucose:beta-D-glucosyltransferase (acceptor-unspecific), no gene assigned.
- beta-D-Glucoside + H2O → D-Glucose + ROH in the cytosol. D-glucoside glucohydrolase, encoded by K01188 or K05349 or K05350.
- D-Glucose + Ubiquinone → D-Glucono-1,5-lactone + Ubiquinol in the cytosol. D-glucose:ubiquinone oxidoreductase, encoded by K00117.
- Prunasin + D-Glucose → Amygdalin + H2O in the cytosol. amygdalin beta-glucosidase, encoded by K01188 or K05349 or K05350 or K13031.
- D-Glucose + Quinone → D-Glucono-1,5-lactone + Hydroquinone in the cytosol. D-glucose:quinone 1-oxidoreductase, encoded by K00115 or K19813.
- ADP-glucose + D-Glucose → alpha,alpha-Trehalose + ADP in the cytosol. ADP-glucose: D-glucose 1-alpha-D-glucosyltransferase, encoded by K13057.
- alpha,alpha-Trehalose + H2O → 2 D-Glucose in the cytosol. alpha,alpha-trehalose glucohydrolase, encoded by K01194 or K22934 or K28899.
- ATP + D-Glucose → ADP + D-Glucose 6-phosphate in the cytosol. ATP:D-glucose 6-phosphotransferase, encoded by K00844 or K00845 or K12407 or K25026.
- D-Glucose 6-phosphate + H2O → D-Glucose + Orthophosphate in the cytosol. D-glucose-6-phosphate phosphohydrolase, encoded by K01084.
- UDP-glucose + D-Glucose → alpha,alpha-Trehalose + UDP in the cytosol. UDP-D-glucose:D-glucose 1-alpha-D-glucosyltransferase, encoded by K13057.
- alpha,alpha-Trehalose + Orthophosphate → D-Glucose + beta-D-Glucose 1-phosphate in the cytosol. alpha,alpha-trehalose:orthophosphate beta-D-glucosyltransferase, encoded by K05342.
- D-Glucose + NADP+ → D-Glucono-1,5-lactone + NADPH + H+ in the cytosol. D-glucose:NADP+ 1-oxidoreductase, encoded by K18124 or K18125.
- Amylose + D-Glucose → Maltose in the cytosol. 1,4-alpha-D-glucan:1,4-alpha-D-glucan 4-alpha-D-glycosyltransferase, encoded by K00705 or K22451.
- Maltose + Orthophosphate → D-Glucose + beta-D-Glucose 1-phosphate in the cytosol. maltose:phosphate 1-beta-D-glucosyltransferase, encoded by K00691.
- Trehalose monomycolate + D-Glucose → alpha,alpha-Trehalose + Glucose monomycolate in the cytosol. trehalose monomycolate:D-glucose 6-mycolyltransferase, encoded by K18851.
- ATP + Maltose → ADP + alpha-Maltose 1-phosphate in the cytosol. ATP:alpha-maltose 1-phosphotransferase, encoded by K16146.
- alpha-Maltose 1-phosphate + Amylose → Orthophosphate + Amylose in the cytosol. alpha-maltose 1-phosphate:(1->4)-alpha-D-glucan 4-alpha-D-maltosyltransferase, encoded by K16147.
- Amylose → Starch in the cytosol. 1,4-alpha-D-glucan:1,4-alpha-D-glucan 6-alpha-D-(1,4-alpha-D-glucano)-transferase, encoded by K00700 or K16149.
- Starch → Cyclomaltodextrin in the cytosol. R11260, encoded by K00701.
- Cyclomaltodextrin + H2O → Maltodextrin in the cytosol. cyclomaltodextrin dextrin-hydrolase (decyclizing), encoded by K01208.
- Maltodextrin + H2O → Maltose in the cytosol. maltodextrin maltohydrolase, encoded by K01176 or K01177 or K01208 or K05343 or K05992 or K07405.
- Maltose + H2O → 2 D-Glucose in the cytosol. maltose glucohydrolase, encoded by K01187 or K12047 or K12316 or K12317.
- Maltose → alpha,alpha-Trehalose in the cytosol. maltose alpha-D-glucosylmutase, encoded by K05343.
- Maltodextrin → 1-alpha-D-[(1->4)-alpha-D-Glucosyl](n-1)-alpha-D-glucopyranoside in the cytosol. maltodextrin 1-alpha-D-glucosylmutase, encoded by K06044.
- 1-alpha-D-[(1->4)-alpha-D-Glucosyl](n-1)-alpha-D-glucopyranoside + H2O → alpha,alpha-Trehalose + Maltodextrin in the cytosol. 4-alpha-D-[(1->4)-alpha-D-glucano]trehalose glucanohydrolase (trehalose-producing), encoded by K01236.
- Starch → Dextrin + Maltose in the cytosol. 1,4-alpha-D-glucan maltohydrolase, encoded by K01176 or K01177 or K01208 or K05343 or K05992 or K07405.
- Dextrin + H2O → D-Glucose + Dextrin in the cytosol. dextrin 6-alpha-D-glucanohydrolase, encoded by K01178 or K01182 or K01203 or K12047 or K21574.
- Starch + H2O → D-Glucose + Starch in the cytosol. 1,4-alpha-D-glucan glucohydrolase, encoded by K01178 or K12047 or K21574.
- Starch + H2O → Maltodextrin in the cytosol. R11261, encoded by K01214.
- Starch + Orthophosphate → Amylose + D-Glucose 1-phosphate in the cytosol. 1,4-alpha-D-glucan:orthophosphate alpha-D-glucosyltransferase, encoded by K00688 or K00705 or K01196 or K01200 or K02438 or K16153 or K22451.
- CTP + D-Glucose 1-phosphate → Diphosphate + CDP-glucose in the cytosol. CTP:alpha-D-glucose-1-phosphate cytidylyltransferase, encoded by K00978.
- CDP-glucose → CDP-4-dehydro-6-deoxy-D-glucose + H2O in the cytosol. CDPglucose 4,6-hydro-lyase, encoded by K01709.
- D-Glucose 1-phosphate → alpha-D-Glucose 6-phosphate in the cytosol. alpha-D-glucose 1-phosphate 1,6-phosphomutase, encoded by K01835 or K15778 or K15779.
- UDP-glucose + alpha-D-Glucose 6-phosphate → UDP + alpha,alpha'-Trehalose 6-phosphate in the cytosol. UDPglucose:D-glucose-6-phosphate 1-alpha-D-glucosyltransferase, encoded by K00697 or K16055.
- H2O + alpha,alpha'-Trehalose 6-phosphate → D-Glucose + D-Glucose 6-phosphate in the cytosol. alpha,alpha-trehalose-6-phosphate phosphoglucohydrolase, encoded by K01226 or K01232.
- D-Glucose 6-phosphate + NAD+ → 3-Dehydro-D-glucose 6-phosphate + NADH + H+ in the cytosol. D-glucose-6-phosphate:NAD+ oxidoreductase, encoded by K18652.
- D-Glucose 6-phosphate → D-Fructose 6-phosphate in the cytosol. D-glucose-6-phosphate aldose-ketose-isomerase, encoded by K01810 or K06859 or K13810 or K15916.
- D-Fructose 6-phosphate + D-Glyceraldehyde 3-phosphate → D-Erythrose 4-phosphate + D-Xylulose 5-phosphate in the cytosol. D-fructose 6-phosphate:D-glyceraldehyde-3-phosphate glycolaldehyde transferase, encoded by K00615.
- D-Erythrose 4-phosphate + NAD+ + H2O → 4-Phospho-D-erythronate + NADH + H+ in the cytosol. D-erythrose 4-phosphate:NAD+ oxidoreductase, encoded by K03472.
- 4-Phospho-D-erythronate + NAD+ → 2-Oxo-3-hydroxy-4-phosphobutanoate + NADH + H+ in the cytosol. 4-phospho-D-erythronate:NAD+ 2-oxidoreductase, encoded by K03473.
- D-Glucose 6-phosphate → 1D-myo-Inositol 3-phosphate in the cytosol. 1D-myo-inositol-3-phosphate lyase (isomerizing), encoded by K01858.
- CTP + 1D-myo-Inositol 3-phosphate → Diphosphate + CDP-1L-myo-inositol in the cytosol. CTP:1L-myo-inositol 1-phosphate cytidylyltransferase, encoded by K07281 or K23992.
- alpha,alpha'-Trehalose 6-phosphate + H2O → alpha,alpha-Trehalose + Orthophosphate in the cytosol. trehalose-6-phosphate phosphohydrolase, encoded by K01087 or K16055.
- alpha-D-Glucose 6-phosphate + H2O → alpha-D-Glucose + Orthophosphate in the cytosol. alpha-D-glucose 6-phosphate phosphohydrolase, encoded by K01084.
- ATP + alpha-D-Glucose → ADP + alpha-D-Glucose 6-phosphate in the cytosol. ATP:alpha-D-glucose 6-phosphotransferase, encoded by K00844 or K00845 or K12407 or K25026.
- alpha-D-Glucose 6-phosphate → beta-D-Glucose 6-phosphate in the cytosol. alpha-D-glucose 6-phosphate ketol-isomerase, encoded by K01792 or K01810 or K06859 or K13810 or K15916.
- beta-D-Glucose 6-phosphate + NAD+ → D-Glucono-1,5-lactone 6-phosphate + NADH + H+ in the cytosol. beta-D-glucose-6-phosphate:NAD+ 1-oxidoreductase, encoded by K00036 or K19243.
- D-Glucono-1,5-lactone 6-phosphate + H2O → 6-Phospho-D-gluconate in the cytosol. 6-phospho-D-glucono-1,5-lactone lactonohydrolase, encoded by K01057 or K07404 or K13937.
- 6-Phospho-D-gluconate + NAD+ → 6-Phospho-2-dehydro-D-gluconate + NADH + H+ in the cytosol. 6-phospho-2-dehydro-D-gluconate:NAD+ 2-oxidoreductase, encoded by K00032.
- 6-Phospho-D-gluconate → 2-Dehydro-3-deoxy-6-phospho-D-gluconate + H2O in the cytosol. 6-phospho-D-gluconate hydro-lyase (2-dehydro-3-deoxy-6-phospho-D-gluconate-forming), encoded by K01690.
- 2-Dehydro-3-deoxy-6-phospho-D-gluconate → D-Glyceraldehyde 3-phosphate + Pyruvate in the cytosol. 2-dehydro-3-deoxy-6-phospho-D-gluconate D-glyceraldehyde-3-phosphate-lyase (pyruvate-forming), encoded by K01625 or K11395 or K17463 or K28887.
- D-Glyceraldehyde 3-phosphate + Orthophosphate + NADP+ → 3-Phospho-D-glyceroyl phosphate + NADPH + H+ in the cytosol. D-glyceraldehyde-3-phosphate:NADP+ oxidoreductase (phosphorylating), encoded by K00150 or K05298.
- 6-Phospho-D-gluconate + NADP+ → 6-Phospho-2-dehydro-D-gluconate + NADPH + H+ in the cytosol. 6-phospho-D-gluconate:NADP+ 2-oxidoreductase, encoded by K00032.
- 6-Phospho-D-gluconate + NAD+ → D-Ribulose 5-phosphate + CO2 + NADH + H+ in the cytosol. 6-phospho-D-gluconate:NAD+ 2-oxidoreductase (decarboxylating), encoded by K00033.
- ATP + D-Ribulose 5-phosphate → ADP + D-Ribulose 1,5-bisphosphate in the cytosol. ATP:D-ribulose-5-phosphate 1-phosphotransferase, encoded by K00855 or K28462.
- beta-D-Glucose 6-phosphate + NADP+ → D-Glucono-1,5-lactone 6-phosphate + NADPH + H+ in the cytosol. beta-D-glucose-6-phosphate:NADP+ 1-oxoreductase, encoded by K00036 or K13937.
- alpha-D-Glucose + ADP → alpha-D-Glucose 6-phosphate + AMP in the cytosol. ADP:D-glucose 6-phosphotransferase, encoded by K00918 or K08074.
- alpha-D-Glucose → D-Fructose in the cytosol. alpha-D-glucose aldose-ketose-isomerase, encoded by K01805.
- ATP + D-Fructose → ADP + D-Fructose 1-phosphate in the cytosol. ATP:D-fructose 1-phosphotransferase, encoded by K00846 or K27475.
- D-Fructose 1-phosphate → Glycerone phosphate + D-Glyceraldehyde in the cytosol. D-fructose 1-phosphate D-glyceraldehyde-3-phosphate-lyase, encoded by K01622 or K01623 or K01624 or K11645 or K16305 or K16306.
- ATP + D-Fructose 1-phosphate → ADP + D-Fructose 1,6-bisphosphate in the cytosol. ATP:D-fructose-phosphate 6-phosphotransferase, encoded by K00882.
- Protein N(pi)-phospho-L-histidine + D-Fructose → Protein histidine + D-Fructose 1-phosphate in the cytosol. protein-N(pi)-phosphohistidine:D-fructose 1-phosphotransferase, encoded by K02768 or K02769 or K02770 or K02771 or K11194 or K11195 or K11196.
- UDP-glucose + D-Fructose → UDP + Sucrose in the cytosol. UDP-glucose:D-fructose 2-alpha-D-glucosyltransferase, encoded by K00695.
- Sucrose + Orthophosphate → D-Fructose + D-Glucose 1-phosphate in the cytosol. sucrose:phosphate alpha-D-glucosyltransferase, encoded by K00690.
- UTP + D-Glucose 1-phosphate → Diphosphate + UDP-glucose in the cytosol. UTP:alpha-D-glucose-1-phosphate uridylyltransferase, encoded by K00963 or K12447 or K22920 or K28660.
- 4-Hydroxyphenylethanol + UDP-glucose → Salidroside + UDP in the cytosol. UDP-glucose:4-hydroxyphenylethanol 1-O-beta-D-glucosyltransferase, no gene assigned.
- Betanidin + UDP-glucose → Gomphrenin-I + UDP in the cytosol. UDP-glucose:betanidin 6-O-beta-D-glucosyltransferase, encoded by K15775.
- Betanidin + UDP-glucose → Betanin + UDP in the cytosol. UDP-glucose:betanidin 5-O-beta-D-glucosyltransferase, encoded by K15774.
- Betanin + 1-O-Feruloyl-beta-D-glucose → Lampranthin II + D-Glucose in the cytosol. 1-O-feruloyl-beta-D-glucose:betanin feruloyltransferase, no gene assigned.
- Betanin + UDP-glucuronate → Amaranthin + UDP in the cytosol. UDP-glucuronate:betanin beta-D-glucuronosyltransferase, encoded by K26038.
- Amaranthin + 1-O-Feruloyl-beta-D-glucose → Celosianin II + D-Glucose in the cytosol. 1-O-feruloyl-beta-D-glucose:amaranthin feruloyltransferase, no gene assigned.
- 2-Carboxy-2,3-dihydro-5,6-dihydroxyindole + UDP-glucose → cyclo-Dopa 5-O-glucoside + UDP in the cytosol. UDP-glucose:2,3-dihydro-5,6-dihydroxyindole-2-carboxylate 5-O-beta-D-glucosyltransferase, encoded by K15776.
- cyclo-Dopa 5-O-glucoside + Betalamic acid → Betanin + H2O in the cytosol. R08820, no gene assigned.
- Mandelonitrile + UDP-glucose → Prunasin + UDP in the cytosol. UDP-D-glucose:(R)-mandelonitrile beta-D-glucosyltransferase, encoded by K22706.
- Prunasin + H2O → Mandelonitrile + D-Glucose in the cytosol. (R)-prunasin beta-D-glucohydrolase, encoded by K01188 or K05349 or K05350 or K13032.
- Mandelonitrile → Hydrogen cyanide + Benzaldehyde in the cytosol. mandelonitrile benzaldehyde-lyase (cyanide-forming), encoded by K08248 or K20802.
- Benzaldehyde + NADP+ + H2O → Benzoate + NADPH + H+ in the cytosol. benzaldehyde:NADP+ oxidoreductase, no gene assigned.
- Benzoate + NADPH + H+ + Oxygen → (1R,6S)-1,6-Dihydroxycyclohexa-2,4-diene-1-carboxylate + NADP+ in the cytosol. rxn03898, encoded by K05549 or K05550 or K05784.
- (1R,6S)-1,6-Dihydroxycyclohexa-2,4-diene-1-carboxylate + NAD+ → Catechol + NADH + CO2 + H+ in the cytosol. (1R,6S)-1,6-dihydroxycyclohexa-2,4-diene-1-carboxylate:NAD+ oxidoreductase (decarboxylating), encoded by K05783.
- Catechol + Oxygen → 2-Hydroxymuconate semialdehyde in the cytosol. catechol:oxygen 2,3-oxidoreductase (decyclizing), encoded by K00446 or K07104.
- Catechol + Oxygen → cis,cis-Muconate in the cytosol. catechol:oxygen 1,2-oxidoreductase(decyclizing), encoded by K03381.
- cis,cis-Muconate → (S)-5-Oxo-2,5-dihydrofuran-2-acetate in the cytosol. 2,5-dihydro-5-oxofuran-2-acetate lyase (decyclizing), encoded by K01856.
- (S)-5-Oxo-2,5-dihydrofuran-2-acetate → 2-Oxo-2,3-dihydrofuran-5-acetate in the cytosol. (S)-5-oxo-2,5-dihydrofuran-2-acetate delta3-delat2-isomerase, encoded by K03464.
- 2-Oxo-2,3-dihydrofuran-5-acetate + H2O → 3-Oxoadipate in the cytosol. 4-carboxymethylbut-3-en-4-olide enol-lactonohydrolase, encoded by K01055 or K14727.
- 3-Oxoadipate + NADP+ → 2-Maleylacetate + NADPH + H+ in the cytosol. 3-oxoadipate:NADP+ oxidoreductase, encoded by K00217.
- 3-Oxoadipate + NAD+ → 2-Maleylacetate + NADH + H+ in the cytosol. 3-oxoadipate:NAD+ oxidoreductase, encoded by K00217.
- Benzoate + [Reduced NADPH---hemoprotein reductase] + Oxygen → 4-Hydroxybenzoate + [Oxidized NADPH---hemoprotein reductase] + H2O in the cytosol. benzoate,[reduced NADPH---hemoprotein reductase]:oxygen oxidoreductase (4-hydroxylating), encoded by K07824.
- all-trans-Polyprenyl diphosphate + 4-Hydroxybenzoate → 4-Hydroxy-3-polyprenylbenzoate + Diphosphate in the cytosol. polyisopentenylpyrolinate:4-hydroxybenzoate nonaprenyltransferase, encoded by K03179 or K06125.
- 4-Hydroxy-3-polyprenylbenzoate + 2 Reduced [2Fe-2S] ferredoxin + Oxygen + 2 H+ → 3,4-Dihydroxy-5-polyprenylbenzoate + 2 Oxidized [2Fe-2S] ferredoxin + H2O in the cytosol. 4-hydroxy-3-all-trans-polyprenylbenzoate,ferredoxin:oxygen oxidoreductase (5-hydroxylating), encoded by K06126.
- 3,4-Dihydroxy-5-polyprenylbenzoate + S-Adenosyl-L-methionine → 3-Methoxy-4-hydroxy-5-polyprenylbenzoate + S-Adenosyl-L-homocysteine in the cytosol. S-adenosyl-L-methionine:3,4-dihydroxy-5-polyprenylbenzoate 3-O-methyltransferase, encoded by K00591.
- 3-Methoxy-4-hydroxy-5-polyprenylbenzoate → 2-Polyprenyl-6-methoxyphenol + CO2 in the cytosol. 4-hydroxy-3-methoxy-5-all-trans-polyprenylbenzoate carboxy-lyase, encoded by K18586.
- 2-Polyprenyl-6-methoxyphenol + Oxygen → 2-Methoxy-6-all-trans-polyprenyl-1,4-benzoquinol + H2O in the cytosol. R12658, encoded by K03185.
- S-Adenosyl-L-methionine + 2-Methoxy-6-all-trans-polyprenyl-1,4-benzoquinol → S-Adenosyl-L-homocysteine + 5-Methoxy-2-methyl-3-(all-trans-polyprenyl)benzene-1,4-diol in the cytosol. S-adenosyl-L-methionine:2-methoxy-6-all-trans-polyprenyl-1,4-benzoquinol 5-C-methyltransferase, encoded by K03183 or K06127.
- 5-Methoxy-2-methyl-3-(all-trans-polyprenyl)benzene-1,4-diol → 2-Polyprenyl-3-methyl-6-methoxy-1,4-benzoquinone + 2 H+ + 2 e- in the cytosol. R13456, no gene assigned.
- Tetrathionate + 2 e- → 2 Thiosulfate in the cytosol. R10150, encoded by K08357 or K08358 or K08359.
- 2 Thiosulfate + Decylubiquinone → Tetrathionate + Decylubiquinol in the cytosol. thiosulfate:6-decylubiquinone oxidoreductase, encoded by K05908 or K16936 or K16937.
- Tetrathionate + H2O → Thiosulfate + Sulfur + Sulfate + H+ in the cytosol. tetrathionate sulfohydrolase, encoded by K27925.
- Thiosulfate + Menaquinol → Sulfite + Hydrogen sulfide + Menaquinone in the cytosol. R10149, encoded by K08352 or K08353 or K08354.
- Dimethyl sulfide + Menaquinone + H2O → Dimethyl sulfoxide + Menaquinol in the cytosol. dimethyl sulfide:menaquinone oxidoreductase, encoded by K00184 or K00185 or K07306 or K07307 or K07308.
- 2 Menaquinol + Oxygen + H+ → 2 Menaquinone + 2 H2O + H+ in the cytosol. menaquinol:O2 oxidoreductase (H+-transporting), encoded by K02826 or K02827 or K02828 or K02829.
- Menaquinone + H+ + NADH → Menaquinol + NAD+ in the cytosol. NADH:menaquinone oxidoreductase, encoded by K00355 or K03809 or K19267.
- Dimethyl sulfoxide + H2O + NAD+ → Dimethyl sulfone + NADH + H+ in the cytosol. dimethylsulfone reductase, no gene assigned.
- Dimethyl sulfone + 2 Reduced FMN + 2 Oxygen → Methanesulfonic acid + Formaldehyde + 2 FMN + 2 H2O in the cytosol. R10203, encoded by K17228.
- Methanesulfonic acid + Reduced FMN + Oxygen → FMN + Sulfite + H2O + Formaldehyde in the cytosol. methanesulfonate,FMNH2:oxygen oxidoreductase, encoded by K00299 or K04091.
- Methanesulfonic acid + NADH + H+ + Oxygen → Formaldehyde + NAD+ + Sulfite + H2O in the cytosol. methanesulfonate,NADH:oxygen oxidoreductase, encoded by K15762 or K15765 or K16968 or K16969.
- 2 Thiosulfate + 2 Ferricytochrome c → Tetrathionate + 2 Ferrocytochrome c in the cytosol. thiosulfate:ferricytochrome-c oxidoreductase, encoded by K19713.
- O-Phospho-L-serine + Thiosulfate → S-Sulfo-L-cysteine + Orthophosphate in the cytosol. thiosulfate:3-phospho-L-serine thiosulfotransferase, encoded by K22847.
- 2-Polyprenyl-3-methyl-6-methoxy-1,4-benzoquinone + NADH + Oxygen → 2-Polyprenyl-3-methyl-5-hydroxy-6-methoxy-1,4-benzoquinone + NAD+ + H2O in the cytosol. 5-methoxy-2-methyl-3-(all-trans-polyprenyl)benzoquinone,NADH:oxygen oxidoreductase (5-hydroxylating), encoded by K28034.
- 2-Polyprenyl-3-methyl-5-hydroxy-6-methoxy-1,4-benzoquinone + S-Adenosyl-L-methionine → Ubiquinone + S-Adenosyl-L-homocysteine in the cytosol. S-adenosyl-L-methionine:3-hydroxy-2-methoxy-5-methyl-6-(all-trans-polyprenyl)-1,4-benzoquinone 3-O-methyltransferase, encoded by K00591.
- 2-Polyprenyl-6-methoxyphenol + Prephenate + Acceptor → 2-Methoxy-6-all-trans-polyprenyl-1,4-benzoquinol + Phenylpyruvate + CO2 + Reduced acceptor in the cytosol. 2-polyprenyl-6-methoxyphenol,acceptor:2-(all-trans-polyprenyl)phenol oxidoreductase (4-hydroxylating), encoded by K24844 or K24845.
- Phenylpyruvate → Phenylacetaldehyde + CO2 in the cytosol. phenylpyruvate carboxy-lyase (phenylacetaldehyde-forming), encoded by K12732.
- Phenylacetaldehyde + NAD+ + H2O → Phenylacetic acid + NADH + H+ in the cytosol. phenylacetaldehyde:NAD+ oxidoreductase, encoded by K00129 or K00146.
- Phenylacetic acid + [Reduced NADPH---hemoprotein reductase] + Oxygen → 2-Hydroxyphenylacetate + [Oxidized NADPH---hemoprotein reductase] + H2O in the cytosol. phenylacetate,[reduced NADPH---hemoprotein reductase]:oxygen oxidoreductase (2-hydroxylating), encoded by K10437.
- ATP + Phenylacetic acid + CoA → AMP + Diphosphate + Phenylacetyl-CoA in the cytosol. phenylacetate:CoA ligase, encoded by K01912.
- Phenylacetyl-CoA + Oxygen + NADPH + H+ → 2-(1,2-Epoxy-1,2-dihydrophenyl)acetyl-CoA + H2O + NADP+ in the cytosol. phenylacetyl-CoA:oxygen oxidoreductase (1,2-epoxidizing), encoded by K02609 or K02610 or K02611 or K02612 or K02613.
- 2-(1,2-Epoxy-1,2-dihydrophenyl)acetyl-CoA → 2-Oxepin-2(3H)-ylideneacetyl-CoA in the cytosol. 2-(1,2-epoxy-1,2-dihydrophenyl)acetyl-CoA isomerase, encoded by K15866.
- 2-Oxepin-2(3H)-ylideneacetyl-CoA + H2O → 3-Oxo-5,6-dehydrosuberyl-CoA semialdehyde in the cytosol. 2-oxepin-2(3H)-ylideneacetyl-CoA hydrolyase, encoded by K02618.
- 3-Oxo-5,6-dehydrosuberyl-CoA semialdehyde + NADP+ + H2O → 3-Oxo-5,6-dehydrosuberyl-CoA + NADPH + H+ in the cytosol. 3-oxo-5,6-dehydrosuberyl-CoA semialdehyde:NADP+ oxidoreductase, encoded by K02618.
- 3-Oxo-5,6-dehydrosuberyl-CoA + CoA → 5-Carboxy-2-pentenoyl-CoA + Acetyl-CoA in the cytosol. 2,3-didehydroadipoyl-CoA:acetyl-CoA C-didehydroadipoyltransferase (double bond migration), encoded by K02615 or K15866.